One subsystem of Shewanella_baltica_S32_bc27__testmultiplegenomes_RAST_fbamodel_SEED_model (TheMEMOLab/SalmonMicrobialGenomeAtlas_SMGA), a genome-scale metabolic model of Shewanella baltica: 3 reactions and 3 genes.
The model file names no subsystems; reactions are grouped by the subsystem or pathway that their identifiers have in BiGG, VMH, KEGG or MetaCyc, so a group may be only a fragment of its pathway.

1. UDP-N-acetylmuramate:L-alanine ligase (ADP-forming), EC 6.3.2.8
   ATP + L-Alanine + UDP-MurNAc -> ADP + Phosphate + H+ + UDP-N-acetylmuramoyl-L-alanine  (cytosol_0)
   Genes: Shewanella_baltica_S32_bc27__testmultiplegenomes.RAST.CDS.429

2. UDP-N-acetylmuramoyl-L-alanine:D-glutamate ligase(ADP-forming), EC 6.3.2.9
   ATP + D-Glutamate + UDP-N-acetylmuramoyl-L-alanine -> ADP + Phosphate + H+ + UDP-N-acetylmuramoyl-L-alanyl-D-glutamate  (cytosol_0)
   Genes: Shewanella_baltica_S32_bc27__testmultiplegenomes.RAST.CDS.426

3. glutamate racemase, EC 5.1.1.3
   L-Glutamate <-> D-Glutamate  (cytosol_0)
   Genes: Shewanella_baltica_S32_bc27__testmultiplegenomes.RAST.CDS.192

Genes: Shewanella_baltica_S32_bc27__testmultiplegenomes.RAST.CDS.429, Shewanella_baltica_S32_bc27__testmultiplegenomes.RAST.CDS.426, Shewanella_baltica_S32_bc27__testmultiplegenomes.RAST.CDS.192

Subsystem: D-Glutamine and D-glutamate metabolism